One subsystem of AGORA2 Mobiluncus mulieris ATCC 35243, a genome-scale metabolic model of Mobiluncus mulieris ATCC 35243, version 2.01: 60 reactions and 4 genes.
Reactions are grouped by the subsystem they have in other AGORA2 strains.

reaction | equation | compartment | EC | gene rule | PMID
Fatty-Acid- Coenzyme A Ligase (Tetradecanoate) | ATP + CoA + tetradecanoate (n-C14:0) -> AMP + Diphosphate + Tetradecanoyl-CoA (n-C14:0CoA) | cytoplasm | 6.2.1.3 | HMPREF0577_RS03555 or HMPREF0577_RS05300 or HMPREF0577_RS03070 or HMPREF0577_RS01675 | -
C160 Fatty Acid Activation | ATP + CoA + Hexadecanoate (n-C16:0) -> AMP + Palmitoyl-CoA (n-C16:0CoA) + Diphosphate | cytoplasm | 6.2.1.3 | HMPREF0577_RS03555 or HMPREF0577_RS05300 or HMPREF0577_RS01675 or HMPREF0577_RS03070 | -
Fatty-Acid- Coenzyme A Ligase (Hexadecenoate) | ATP + CoA + Hexadecenoate (n-C16:1) <-> AMP + Hexadecenoyl-CoA (n-C16:1CoA) + Diphosphate | cytoplasm | - | HMPREF0577_RS05300 or HMPREF0577_RS03555 or HMPREF0577_RS03070 or HMPREF0577_RS01675 | -
C180 Fatty Acid Activation | ATP + CoA + octadecanoate (n-C18:0) -> AMP + Diphosphate + Stearoyl-CoA (n-C18:0CoA) | cytoplasm | 6.2.1.3 | HMPREF0577_RS03555 or HMPREF0577_RS05300 or HMPREF0577_RS01675 or HMPREF0577_RS03070 | -
C181 Fatty Acid Activation | ATP + CoA + octadecenoate (n-C18:1) -> AMP + Octadecenoyl-CoA (n-C18:1CoA) + Diphosphate | cytoplasm | 6.2.1.3 | HMPREF0577_RS03555 or HMPREF0577_RS05300 or HMPREF0577_RS01675 or HMPREF0577_RS03070 | -
fatty-acid--CoA ligase (ANTEISO15) | ATP + CoA + Fatty acid (Anteiso-C15:0) <-> fa4coa,Anteiso-C15:0 CoA Anteisopentadecanoyl-CoA + AMP + Diphosphate | cytoplasm | 6.2.1.3 | HMPREF0577_RS03070 or HMPREF0577_RS01675 or HMPREF0577_RS05300 or HMPREF0577_RS03555 | -
fatty-acid--CoA ligase (ANTEISO17) | ATP + CoA + Fatty acid (Anteiso-C17:0) <-> fa12coa,Anteiso-C17:0 CoA Anteisoheptadecanoyl-CoA + AMP + Diphosphate | cytoplasm | 6.2.1.3 | HMPREF0577_RS01675 or HMPREF0577_RS03070 or HMPREF0577_RS05300 or HMPREF0577_RS03555 | -
fatty-acid--CoA ligase (ISO14) | ATP + CoA + Fatty acid (Iso-C14:0) <-> AMP + fa1coa,Iso-C14:0 CoA Isotetradecanoyl-CoA + Diphosphate | cytoplasm | 6.2.1.3 | HMPREF0577_RS03070 or HMPREF0577_RS01675 or HMPREF0577_RS05300 or HMPREF0577_RS03555 | -
fatty-acid--CoA ligase (ISO15) | ATP + CoA + Fatty acid (Iso-C15:0) <-> AMP + fa3coa,Iso-C15:0 CoA Isopentadecanoyl-CoA + Diphosphate | cytoplasm | 6.2.1.3 | HMPREF0577_RS03555 or HMPREF0577_RS05300 or HMPREF0577_RS01675 or HMPREF0577_RS03070 | -
fatty-acid--CoA ligase (ISO16) | ATP + CoA + Fatty acid (iso-C16:0) <-> AMP + fa6coa,Iso-C16:0 CoA Isohexadecanoyl-CoA + Diphosphate | cytoplasm | 6.2.1.3 | HMPREF0577_RS03555 or HMPREF0577_RS05300 or HMPREF0577_RS01675 or HMPREF0577_RS03070 | -
fatty-acid--CoA ligase (ISO17) | ATP + CoA + Fatty acid (Iso-C17:0) <-> AMP + fa11coa, Iso-C17:0 CoA Isoheptadecanoyl-CoA + Diphosphate | cytoplasm | 6.2.1.3 | HMPREF0577_RS01675 or HMPREF0577_RS03070 or HMPREF0577_RS05300 or HMPREF0577_RS03555 | -
10-methyl-3-hydroxy-dodecanoyl-ACP hydro-lyase | 10-methyl-3-hydroxy-dodecanoyl-ACP -> 10-methyl-trans-dodec-2-enoyl-ACP + H2O | cytoplasm | 4.2.1.59 | - | -
10-methyl-trans-dodec-2-enoyl-ACPNAD+ oxidoreductase (A-specific) | 10-methyl-trans-dodec-2-enoyl-ACP + H+ + NADH -> 10-methyl-dodecanoyl-ACP + NAD+ | cytoplasm | 1.3.1.9 | - | -
10-methyl-dodecanoyl-ACPmalonyl-[acyl-carrier-protein] C-acyltransferase (decarboxylating) | 10-methyl-dodecanoyl-ACP + H+ + Malonyl-[acyl-carrier protein] -> 12-methyl-3-oxo-tetra-decanoyl-ACP + acyl carrier protein + CO2 | cytoplasm | 2.3.1.41 | - | -
12-methyl-3-oxo-tetra-decanoyl-ACPNADP+ oxidoreductase | 12-methyl-3-oxo-tetra-decanoyl-ACP + H+ + NADPH <-> 12-methyl-3-hydroxy-tetra-decanoyl-ACP + NADP+ | cytoplasm | 1.1.1.100 | - | -
12-methyl-3-hydroxy-tetra-decanoyl-ACP hydro-lyase | 12-methyl-3-hydroxy-tetra-decanoyl-ACP -> 12-methyl-trans-tetra-dec-2-enoyl-ACP + H2O | cytoplasm | 4.2.1.59 | - | -
12-methyl-trans-tetra-dec-2-enoyl-ACPNAD+ oxidoreductase (A-specific) | 12-methyl-trans-tetra-dec-2-enoyl-ACP + H+ + NADH -> 12-methyl-tetra-decanoyl-ACP + NAD+ | cytoplasm | 1.3.1.9 | - | -
12-methyl-tetra-decanoyl-ACPmalonyl-[acyl-carrier-protein] C-acyltransferase (decarboxylating) | 12-methyl-tetra-decanoyl-ACP + H+ + Malonyl-[acyl-carrier protein] -> 14-methyl-3-oxo-hexa-decanoyl-ACP + acyl carrier protein + CO2 | cytoplasm | 2.3.1.41 | - | -
14-methyl-3-oxo-hexa-decanoyl-ACPNADP+ oxidoreductase | 14-methyl-3-oxo-hexa-decanoyl-ACP + H+ + NADPH <-> 14-methyl-3-hydroxy-hexa-decanoyl-ACP + NADP+ | cytoplasm | 1.1.1.100 | - | -
14-methyl-3-hydroxy-hexa-decanoyl-ACP hydro-lyase | 14-methyl-3-hydroxy-hexa-decanoyl-ACP -> 14-methyl-trans-hexa-dec-2-enoyl-ACP + H2O | cytoplasm | 4.2.1.59 | - | -
14mtpalm2eACP[c][e]:nad[c]P+ oxidoreductase (A-specific) | 14-methyl-trans-hexa-dec-2-enoyl-ACP + H+ + NADPH -> 14-methyl-hexa-decanoyl-ACP + NADP+ | cytoplasm | 1.3.1.10 | - | -
Fatty acid biosynthesis (n-C18:0), reversed | 7 acyl carrier protein + 7 CO2 + 8 H2O + 16 NADP+ + Octadecanoyl-ACP (n-C18:0ACP) -> Acetoacetyl-ACP + 23 H+ + 7 Malonyl-[acyl-carrier protein] + 16 NADPH | cytoplasm | - | - | -
11-methyl-dodecanoyl-ACPmalonyl-[acyl-carrier-protein] C-acyltransferase (decarboxylating) | 11-methyl-dodecanoyl-ACP + H+ + Malonyl-[acyl-carrier protein] -> 13-methyl-3-oxo-tetra-decanoyl-ACP + acyl carrier protein + CO2 | cytoplasm | 2.3.1.41 | - | -
13-methyl-3-oxo-tetra-decanoyl-ACPNADP+ oxidoreductase | 13-methyl-3-oxo-tetra-decanoyl-ACP + H+ + NADPH <-> 13-methyl-3-hydroxy-tetra-decanoyl-ACP + NADP+ | cytoplasm | 1.1.1.100 | - | -
13-methyl-3-hydroxy-tetra-decanoyl-ACP hydro-lyase | 13-methyl-3-hydroxy-tetra-decanoyl-ACP -> 13-methyl-trans-tetra-dec-2-enoyl-ACP + H2O | cytoplasm | 4.2.1.59 | - | -
13-methyl-trans-tetra-dec-2-enoyl-ACPNAD+ oxidoreductase (A-specific) | 13-methyl-trans-tetra-dec-2-enoyl-ACP + H+ + NADH -> 13-methyl-tetra-decanoyl-ACP + NAD+ | cytoplasm | 1.3.1.9 | - | -
13-methyl-tetra-decanoyl-ACPmalonyl-[acyl-carrier-protein] C-acyltransferase (decarboxylating) | 13-methyl-tetra-decanoyl-ACP + H+ + Malonyl-[acyl-carrier protein] -> 15-methyl-3-oxo-hexa-decanoyl-ACP + acyl carrier protein + CO2 | cytoplasm | 2.3.1.41 | - | -
15-methyl-3-oxo-hexa-decanoyl-ACPNADP+ oxidoreductase | 15-methyl-3-oxo-hexa-decanoyl-ACP + H+ + NADPH <-> 15-methyl-3-hydroxy-hexa-decanoyl-ACP + NADP+ | cytoplasm | 1.1.1.100 | - | -
15-methyl-3-hydroxy-hexa-decanoyl-ACP hydro-lyase | 15-methyl-3-hydroxy-hexa-decanoyl-ACP -> 15-methyl-trans-hexa-dec-2-enoyl-ACP + H2O | cytoplasm | 4.2.1.59 | - | -
15mtpalm2eACP[c][e]:nad[c]P+ oxidoreductase (A-specific) | 15-methyl-trans-hexa-dec-2-enoyl-ACP + H+ + NADPH -> 15-methyl-hexa-decanoyl-ACP + NADP+ | cytoplasm | 1.3.1.10 | - | -
3-methylbutanoyl-ACPmalonyl-[acyl-carrier-protein] C-acyltransferase (decarboxylating) | 3-methylbutanoyl-ACP,isovaleryl-ACP + H+ + Malonyl-[acyl-carrier protein] -> 5-methyl-3-oxo-hexanoyl-ACP + acyl carrier protein + CO2 | cytoplasm | 2.3.1.41 | - | -
5-methyl-3-oxo-hexanoyl-ACPNADP+ oxidoreductase | 5-methyl-3-oxo-hexanoyl-ACP + H+ + NADPH <-> 5-methyl-3-hydroxy-hexanoyl-ACP + NADP+ | cytoplasm | 1.1.1.100 | - | -
5-methyl-3-hydroxy-hexanoyl-ACP hydro-lyase | 5-methyl-3-hydroxy-hexanoyl-ACP -> 5-methyl-trans-hex-2-enoyl-ACP + H2O | cytoplasm | 4.2.1.59 | - | -
5mthex2eACP[c][e]:nad[c]P+ oxidoreductase (A-specific) | 5-methyl-trans-hex-2-enoyl-ACP + H+ + NADPH -> 5-methyl-hexanoyl-ACP + NADP+ | cytoplasm | 1.3.1.10 | - | -
5-methyl-hexanoyl-ACPmalonyl-[acyl-carrier-protein] C-acyltransferase (decarboxylating) | 5-methyl-hexanoyl-ACP + H+ + Malonyl-[acyl-carrier protein] -> 7-methyl-3-oxo-octanoyl-ACP + acyl carrier protein + CO2 | cytoplasm | 2.3.1.41 | - | -
7-methyl-3-oxo-octanoyl-ACPNADP+ oxidoreductase | 7-methyl-3-oxo-octanoyl-ACP + H+ + NADPH <-> 7-methyl-3-hydroxy-octanoyl-ACP + NADP+ | cytoplasm | 1.1.1.100 | - | -
7-methyl-3-hydroxy-octanoyl-ACP hydro-lyase | 7-methyl-3-hydroxy-octanoyl-ACP -> 7-methyl-trans-oct-2-enoyl-ACP + H2O | cytoplasm | 4.2.1.59 | - | -
7mtoct2eACP[c][e]:nad[c]P+ oxidoreductase (A-specific) | 7-methyl-trans-oct-2-enoyl-ACP + H+ + NADPH -> 7-methyl-octanoyl-ACP + NADP+ | cytoplasm | 1.3.1.10 | - | -
7-methyl-octanoyl-ACPmalonyl-[acyl-carrier-protein] C-acyltransferase (decarboxylating) | 7-methyl-octanoyl-ACP + H+ + Malonyl-[acyl-carrier protein] -> 9-methyl-3-oxo-decanoyl-ACP + acyl carrier protein + CO2 | cytoplasm | 2.3.1.41 | - | -
9-methyl-3-oxo-decanoyl-ACPNADP+ oxidoreductase | 9-methyl-3-oxo-decanoyl-ACP + H+ + NADPH <-> 9-methyl-3-hydroxy-decanoyl-ACP + NADP+ | cytoplasm | 1.1.1.100 | - | -
9-methyl-3-hydroxy-decanoyl-ACP hydro-lyase | 9-methyl-3-hydroxy-decanoyl-ACP -> 9-methyl-trans-dec-2-enoyl-ACP + H2O | cytoplasm | 4.2.1.59 | - | -
9-methyl-trans-dec-2-enoyl-ACPNAD+ oxidoreductase (A-specific) | 9-methyl-trans-dec-2-enoyl-ACP + H+ + NADH -> 9-methyl-decanoyl-ACP + NAD+ | cytoplasm | 1.3.1.9 | - | -
9-methyl-decanoyl-ACPmalonyl-[acyl-carrier-protein] C-acyltransferase (decarboxylating) | 9-methyl-decanoyl-ACP + H+ + Malonyl-[acyl-carrier protein] -> 11-methyl-3-oxo-dodecanoyl-ACP + acyl carrier protein + CO2 | cytoplasm | 2.3.1.41 | - | -
11-methyl-3-oxo-dodecanoyl-ACPNADP+ oxidoreductase | 11-methyl-3-oxo-dodecanoyl-ACP + H+ + NADPH <-> 11-methyl-3-hydroxy-dodecanoyl-ACP + NADP+ | cytoplasm | 1.1.1.100 | - | -
11-methyl-3-hydroxy-dodecanoyl-ACP hydro-lyase | 11-methyl-3-hydroxy-dodecanoyl-ACP -> 11-methyl-trans-dodec-2-enoyl-ACP + H2O | cytoplasm | 4.2.1.59 | - | -
11-methyl-trans-dodec-2-enoyl-ACPNAD+ oxidoreductase (A-specific) | 11-methyl-trans-dodec-2-enoyl-ACP + H+ + NADH -> 11-methyl-dodecanoyl-ACP + NAD+ | cytoplasm | 1.3.1.9 | - | -
4-methyl-3-oxo-hexanoyl-ACPmalonyl-[acyl-carrier-protein] C-acyltransferase (decarboxylating) | 2-methylbutanoyl-ACP,2-methylbutyryl-ACP + H+ + Malonyl-[acyl-carrier protein] -> 4-methyl-3-oxo-hexanoyl-ACP + acyl carrier protein + CO2 | cytoplasm | 2.3.1.41 | - | -
4-methyl-3-oxo-hexanoyl-ACPNADP+ oxidoreductase | 4-methyl-3-oxo-hexanoyl-ACP + H+ + NADPH <-> 4-methyl-3-hydroxy-hexanoyl-ACP + NADP+ | cytoplasm | 1.1.1.100 | - | -
4-methyl-3-hydroxy-hexanoyl-ACP hydro-lyase | 4-methyl-3-hydroxy-hexanoyl-ACP -> 4-methyl-trans-hex-2-enoyl-ACP + H2O | cytoplasm | 4.2.1.59 | - | -
4mthex2eACP[c][e]:nad[c]P+ oxidoreductase (A-specific) | 4-methyl-trans-hex-2-enoyl-ACP + H+ + NADPH -> 4-methyl-hexanoyl-ACP + NADP+ | cytoplasm | 1.3.1.10 | - | -
4-methyl-hexanoyl-ACPmalonyl-[acyl-carrier-protein] C-acyltransferase (decarboxylating) | 4-methyl-hexanoyl-ACP + H+ + Malonyl-[acyl-carrier protein] -> 6-methyl-3-oxo-octanoyl-ACP + acyl carrier protein + CO2 | cytoplasm | 2.3.1.41 | - | -
6-methyl-3-oxo-octanoyl-ACPNADP+ oxidoreductase | 6-methyl-3-oxo-octanoyl-ACP + H+ + NADPH <-> 6-methyl-3-hydroxy-octanoyl-ACP + NADP+ | cytoplasm | 1.1.1.100 | - | -
6-methyl-3-hydroxy-octanoyl-ACP hydro-lyase | 6-methyl-3-hydroxy-octanoyl-ACP -> 6-methyl-trans-oct-2-enoyl-ACP + H2O | cytoplasm | 4.2.1.59 | - | -
6-methyl-trans-oct-2-enoyl-ACPNAD+ oxidoreductase (A-specific) | 6-methyl-trans-oct-2-enoyl-ACP + H+ + NADH -> 6-methyl-octanoyl-ACP + NAD+ | cytoplasm | 1.3.1.9 | - | -
6-methyl-octanoyl-ACPmalonyl-[acyl-carrier-protein] C-acyltransferase (decarboxylating) | 6-methyl-octanoyl-ACP + H+ + Malonyl-[acyl-carrier protein] -> 8-methyl-3-oxo-decanoyl-ACP + acyl carrier protein + CO2 | cytoplasm | 2.3.1.41 | - | -
8-methyl-3-oxo-decanoyl-ACPNADP+ oxidoreductase | 8-methyl-3-oxo-decanoyl-ACP + H+ + NADPH <-> 8-methyl-3-hydroxy-decanoyl-ACP + NADP+ | cytoplasm | 1.1.1.100 | - | -
8-methyl-3-hydroxy-decanoyl-ACP hydro-lyase | 8-methyl-3-hydroxy-decanoyl-ACP -> 8-methyl-trans-dec-2-enoyl-ACP + H2O | cytoplasm | 4.2.1.59 | - | -
8-methyl-trans-dec-2-enoyl-ACPNAD+ oxidoreductase (A-specific) | 8-methyl-trans-dec-2-enoyl-ACP + H+ + NADH -> 8-methyl-decanoyl-ACP + NAD+ | cytoplasm | 1.3.1.9 | - | -
8-methyl-decanoyl-ACPmalonyl-[acyl-carrier-protein] C-acyltransferase (decarboxylating) | 8-methyl-decanoyl-ACP + H+ + Malonyl-[acyl-carrier protein] -> 10-methyl-3-oxo-dodecanoyl-ACP + acyl carrier protein + CO2 | cytoplasm | 2.3.1.41 | - | -
10-methyl-3-oxo-dodecanoyl-ACPNADP+ oxidoreductase | 10-methyl-3-oxo-dodecanoyl-ACP + H+ + NADPH <-> 10-methyl-3-hydroxy-dodecanoyl-ACP + NADP+ | cytoplasm | 1.1.1.100 | - | -

Genes: HMPREF0577_RS03555, HMPREF0577_RS05300, HMPREF0577_RS03070, HMPREF0577_RS01675

Subsystem: Fatty acid synthesis